KBase model GCF_000144405.1: Ubiquinone and other terpenoid-quinone biosynthesis
Organism: Prevotella melaninogenica ATCC 25845
14 reactions and 8 genes.
The model file names no subsystems; reactions are grouped by the subsystem or pathway that their identifiers have in BiGG, VMH, KEGG or MetaCyc, so a group may be only a fragment of its pathway.

reaction | equation | compartment | EC | gene rule | PMID
rxn00527_c0: L-Tyrosine:2-oxoglutarate aminotransferase | 2-Oxoglutarate + L-Tyrosine <-> L-Glutamate + p-hydroxyphenylpyruvate | cytosol | 2.6.1.1, 2.6.1.5, 2.6.1.57 | (HMPREF0659_RS02065 and HMPREF0659_RS09035) or hisC [HMPREF0659_RS09020] | -
rxn01258_c0: Chorismate hydroxymutase | Chorismate <-> Isochorismate | cytosol | 5.4.4.2, 5.4.99.6 | HMPREF0659_RS05260 or HMPREF0659_RS05260 | -
rxn11702_c0: 2-succinyl-5-enolpyruvyl-6-hydroxy-3-cyclohexene-1-carboxylate synthase | 2-Oxoglutarate + H+ + Isochorismate -> CO2 + 2-Succinyl-5-enolpyruvyl-6-hydroxy-3-cyclohexene-1-carboxylate | cytosol | 2.2.1.9 | menD [HMPREF0659_RS05265] | -
rxn11703_c0: 2-succinyl-6-hydroxy-2,4-cyclohexadiene-1-carboxylate synthase | 2-Succinyl-5-enolpyruvyl-6-hydroxy-3-cyclohexene-1-carboxylate -> Pyruvate + SHCHC | cytosol | 4.2.99.20 | - | -
rxn02832_c0: (1R,6R)-6-hydroxy-2-succinylcyclohexa-2,4-diene-1-carboxylate hydrolyase (2-succinylbenzoate-forming) | SHCHC -> H2O + Succinylbenzoate | cytosol | 4.2.1.113 | menC [HMPREF0659_RS05280] | -
rxn02831_c0: O-Succinylbenzoate:CoA ligase (AMP-forming) | ATP + CoA + Succinylbenzoate -> PPi + AMP + H+ + Succinylbenzoyl-CoA | cytosol | 6.2.1.26 | HMPREF0659_RS05285 | -
rxn02898_c0: O-Succinylbenzoyl-CoA 1,4-dihydroxy-2-naphthoate-lyase | Succinylbenzoyl-CoA -> CoA + 1-4-Dihydroxy-2-naphthoate | cytosol | 4.1.3.36 | menB [HMPREF0659_RS05270] | -
rxn05024_c0: 4-(2-carboxyphenyl)-4-oxobutanoyl-CoA dehydratase (cyclizing) | H+ + Succinylbenzoyl-CoA -> H2O + 1,4-Dihydroxy-2-naphthoyl-CoA | cytosol | 4.1.3.36 | menB [HMPREF0659_RS05270] | -
rxn03893_c0: all-trans-octaprenyl-diphosphate:4-hydroxybenzoate 3-octaprenyltransferase | 4-Hydroxybenzoate + Farnesylfarnesylgeraniol -> PPi + H+ + 3-Octaprenyl-4-hydroxybenzoate | cytosol | 2.5.1.-, 2.5.1.39 | - | -
rxn03393_c0: 3-octaprenyl-4-hydroxybenzoate carboxy-lyase | H+ + 3-Octaprenyl-4-hydroxybenzoate -> CO2 + 2-Octaprenylphenol | cytosol | 4.1.1.- | - | -
rxn03397_c0 | S-Adenosyl-L-methionine + 2-Octaprenyl-6-methoxy-1,4-benzoquinone -> S-Adenosyl-homocysteine + H+ + 2-Octaprenyl-3-methyl-6-methoxy-1,4-benzoquinone | cytosol | 2.1.1.201 | - | -
rxn04139_c0: 2-Octaprenyl-3-methyl-6-methoxy-1,4-benzoquinone ,NADPH2:oxygen oxidoreductase | NADPH + O2 + H+ + 2-Octaprenyl-3-methyl-6-methoxy-1,4-benzoquinone -> H2O + NADP + 2-Octaprenyl-3-methyl-5-hydroxy-6-methoxy-1,4-benzoquinone | cytosol | 1.14.13.- | - | -
rxn11946_c0: 3-demethylubiquinone-9 3-o-methyltransferase | S-Adenosyl-L-methionine + 2-Octaprenyl-3-methyl-5-hydroxy-6-methoxy-1,4-benzoquinone -> S-Adenosyl-homocysteine + H+ + Ubiquinone-8 | cytosol | 2.1.1.64 | - | -
rxn03395_c0: S-adenosyl-L-methionine:3-(all-trans-octaprenyl)benzene-1,2-diol 2-O-methyltransferase | S-Adenosyl-L-methionine + 2-Octaprenyl-6-hydroxyphenol -> S-Adenosyl-homocysteine + H+ + 2-Octaprenyl-6-methoxyphenol | cytosol | 2.1.1.222 | - | -

Genes: menB, HMPREF0659_RS02065, HMPREF0659_RS09035, hisC, menD, HMPREF0659_RS05285, HMPREF0659_RS05260, menC